Gut microbiome atlas model msp_0198: Reactions with no subsystem (part 1 of 3)
Organism: Coprobacter secundus == Gabonia massiliensis (metagenomic species pangenome msp_0198)
582 reactions.

1. Ferrocytochrome-c:hydrogen-peroxide oxidoreductase (rxn00014), EC 1.11.1.5
   H2O2 + 2 H+ + 2 Cytochrome c2+ => 2 H2O + 2 Cytochrome c3+  (cytosol)

2. Raffinose:raffinose alpha-D-galactosyltransferase (rxn00031), EC 2.4.1.166
   2 Melitose <=> Sucrose + 1F-alpha-D-Galactosylraffinose  (cytosol)

3. Triphosphate phosphohydrolase (rxn00106), EC 3.6.1.25, 3.6.1.1
   Phosphate + PPi => H2O + Triphosphate  (cytosol)

4. ATP:polyphosphate phosphotransferase (rxn00104), EC 2.7.4.1
   ADP + H+ + Triphosphate => ATP + PPi  (cytosol)

5. adenylate kinase (Inorganic triphosphate) (rxn10052), EC 2.7.4.3
   AMP + H+ + Triphosphate <=> ADP + PPi  (cytosol)

6. (S)-Lactate adenylohydrolase (rxn00135), EC 3.6.1.29
   H2O + P1,P2-Bis(5'-adenosyl) triphosphate <=> ADP + AMP  (cytosol)

7. Adenosine 3',5'-bisphosphate 3'(2')-phosphohydrolase (rxn00137), EC 3.1.3.7
   H2O + Adenosine 3-5-bisphosphate => Phosphate + AMP + H+  (cytosol)

8. S-Adenosyl-L-homocysteine aminohydrolase (rxn00142), EC 3.5.4.28
   NH3 + S-Inosyl-L-homocysteine => H2O + S-Adenosyl-homocysteine + H+  (cytosol)

9. S-Adenosyl-L-methionine:uroporphyrin-III C-methyltransferase (rxn02776), EC 2.1.1.107
   2 S-Adenosyl-L-methionine + 2 H+ + Uroporphyrin III <=> 2 S-Adenosyl-homocysteine + Sirohydrochlorin  (cytosol)

10. uroporphyrinogen methyltransferase (rxn09557), EC 2.1.1.107
   2 S-Adenosyl-L-methionine + UroporphyrinogenIII <=> 2 S-Adenosyl-homocysteine + 4 H+ + Sirohydrochlorin  (cytosol)

11. sirohydrochlorin ferrochelatase (rxn12221)
   Fe2+ + Sirohydrochlorin <=> 2 H+ + Siroheme  (cytosol)

12. Biomass_Bacteria
   54.613 H2O + 59.98 ATP + 0.001787 NAD + 4.5e-05 NADH + 0.000335 NADPH + 0.000112 NADP + 0.000168 CoA + 0.01128 NH3 + 0.000223 FAD + 0.000223 Pyridoxal phosphate + 0.000223 S-Adenosyl-L-methionine + 0.000279 Acetyl-CoA + 0.2557 L-Glutamate + 0.000223 Heme + 0.003008 Mn2+ + 0.5953 Glycine + 0.003008 Zn2+ + 0.4991 L-Alanine + 0.2091 GTP + 0.3334 L-Lysine + 0.2342 L-Aspartate + 0.000223 GSH + 0.00376 Sulfate + 0.2874 L-Arginine + 0.1298 CTP + 0.2557 L-Glutamine + 0.2097 L-Serine + 0.000223 TPP + 0.003008 Cu2+ + 0.1493 L-Methionine + 0.1401 UTP + 0.004512 Ca2+ + 0.05523 L-Tryptophan + 0.18 L-Phenylalanine + 0.134 L-Tyrosine + 3.1e-05 Malonyl-CoA + 9.8e-05 Succinyl-CoA + 0.08899 L-Cysteine + 0.000223 Tetrahydrofolate + 0.004512 Cl- + 0.4378 L-Leucine + 0.02481 dATP + 0.03327 Putrescine + 0.0921 L-Histidine + 0.000223 5-10-Methylenetetrahydrofolate + 0.2148 L-Proline + 0.2342 L-Asparagine + 0.003008 Co2+ + 0.4119 L-Valine + 0.2465 L-Threonine + 0.000223 10-Formyltetrahydrofolate + 0.000223 Chorismate + 0.000223 Riboflavin + 0.02561 dGTP + 0.007519 Mg + 0.006744 Spermidine + 0.2823 L-Isoleucine + 0.000223 5-Methyltetrahydrofolate + 0.02561 dCTP + 0.02481 TTP + 0.000223 Siroheme + 5.5e-05 Bactoprenyl diphosphate + 0.006767 Fe2+ + 0.006767 fe3 + 0.001345 two linked disacharide tripeptide murein units (uncrosslinked, middle of chain) + 0.000605 two disacharide linked murein units, tripeptide crosslinked tetrapeptide (A2pm->D-ala) (middle of chain) + 0.005381 two linked disacharide tetrapeptide murein units (uncrosslinked, middle of chain) + 0.005448 two disacharide linked murein units, tetrapeptide corsslinked tetrapeptide (A2pm->D-ala) (middle of chain) + 0.000673 three disacharide linked murein units (tetrapeptide crosslinked tetrapeptide (A2pm->D-ala) & tetrapeptide corsslinked tetrapeptide (A2pm->D-ala)) (middle of chain) => 59.81 ADP + 58.8062 Phosphate + 0.7498 PPi + 59.81 H+ + Biomass  (cytosol)

13. 2,3-Diaminopropionate ammonia-lyase (rxn00144), EC 4.3.1.15
   H2O + H+ + 2,3-Diaminopropionate => 2 NH3 + Pyruvate  (cytosol)

14. Cystathionine L-homocysteine-lyase (deaminating) (rxn00950), EC 4.4.1.8
   H2O + Cystathionine <=> NH3 + Pyruvate + Homocysteine  (cytosol)

15. L-2,4-Diaminobutanoate:pyruvate aminotransferase (rxn01645), EC 2.6.1.46
   Pyruvate + L-2,4-Diaminobutyrate <=> L-Alanine + L-Aspartate4-semialdehyde  (cytosol)

16. N-Acetylmuramoyl-Ala amidohydrolase (rxn02875), EC 3.5.1.28
   H2O + N-Acetylmuramoyl-Ala <=> L-Alanine + N-Acetyl-D-muramoate  (cytosol)

17. N-Acetylmuramoyl-Ala amidohydrolase (rxn14346), EC 3.5.1.28
   H2O + N-Acetylmuramoyl-Ala <=> L-Alanine + N-Acetylmuramate  (cytosol)

18. 2-Acetolactate pyruvate-lyase (carboxylating) (rxn02185), EC 2.2.1.6
   TPP + ALCTT <=> Pyruvate + 2-Hydroxyethyl-ThPP  (cytosol)

19. (2S)-2-{[1-(R)-carboxyethyl]amino}pentanoate dehydrogenase (NAD+, (rxn02650), EC 1.5.1.28
   NADH + Pyruvate + H+ + L-Norvaline => H2O + NAD + (2S)-2-{[1-(R)-Carboxyethyl]amino}pentanoate  (cytosol)

20. rxn05938, EC 1.2.7.1
   CoA + Pyruvate + Oxidizedferredoxin => CO2 + Acetyl-CoA + H+ + Reducedferredoxin  (cytosol)

21. Acetyl-CoA:maltose O-acetyltransferase (rxn01133), EC 2.3.1.79
   Acetyl-CoA + Maltose => CoA + Acetyl-maltose  (cytosol)

22. Acetyl-CoA:kanamycin-B N6'-acetyltransferase (rxn01379), EC 2.3.1.82
   Acetyl-CoA + Bekanamycin => CoA + H+ + N6'-Acetylkanamycin-B  (cytosol)

23. dTDP-4-acetamido-4,6-dideoxy-D-glucose:2-oxoglutarate (rxn01998), EC 2.6.1.33
   CoA + 2-Oxoglutarate + H+ + dTDP-4-acetamido-4,6-dideoxy-D-glucose <=> Acetyl-CoA + L-Glutamate + dTDP-4-oxo-6-deoxy-D-glucose  (cytosol)

24. Acetyl-CoA:chloramphenicol O3-acetyltransferase (rxn02199), EC 2.3.1.28
   Acetyl-CoA + Chloramphenicol => CoA + Chloramphenicol 3-acetate  (cytosol)

25. Acyl-CoA:beta-D-galactoside 6-acetyltransferase (rxn06190), EC 2.3.1.18
   Acetyl-CoA + beta-D-Galactoside => CoA + 6-Acetyl-beta-D-galactoside  (cytosol)

26. D-glucose O-acetyltransferase (rxn08607), EC 2.3.1.79
   Acetyl-CoA + D-Glucose => CoA + 6-Acetyl-D-glucose  (cytosol)

27. Spermidine acetyltransferase (N8) (rxn09265), EC 2.3.1.57
   Acetyl-CoA + Spermidine => CoA + H+ + N8-Acetylspermidine  (cytosol)

28. Spermidine acetyltransferase (spermine) (rxn09949), EC 2.3.1.57
   2 Acetyl-CoA + Spermine => 2 CoA + 2 H+ + N1,N12-Diacetylspermine  (cytosol)

29. Enoyl-CoA hydratase/aldolase (rxn12676)
   H2O + 4-Coumaroyl-CoA <=> Acetyl-CoA + p-Hydroxybenzaldehyde  (cytosol)

30. 4-hydroxybenzoyl-CoA formation (rxn13207)
   H2O + NAD + CoA + 4-Coumaroyl-CoA <=> NADH + Acetyl-CoA + H+ + 4-hydroxybenoyl-CoA  (cytosol)

31. acetyl-CoA:phosphinothricin N-acetyltransferase (rxn14279), EC 2.3.1.183
   Acetyl-CoA + Phosphinothricin <=> CoA + N-Acetylphinothricin  (cytosol)

32. 4-hydroxybenzoate formation (rxn13208)
   H2O + 4-hydroxybenoyl-CoA <=> CoA + H+ + 4-Hydroxybenzoate  (cytosol)

33. 4-hydroxy-benzyl-alcohol dehydrogenase (rxn12239)
   NAD + 4-Hydroxy-benzylalcohol <=> NADH + H+ + p-Hydroxybenzaldehyde  (cytosol)

34. 10-Formyltetrahydrofolate:L-glutamate ligase (ADP-forming) (rxn01210), EC 6.3.2.12, 6.3.2.17
   ATP + L-Glutamate + 10-Formyltetrahydrofolate => ADP + Phosphate + H+ + 10-Formyl-THF-L-glutamate  (cytosol)

35. 10-Formyltetrahydrofolyl L-glutamate:L-glutamate gamma-ligase (rxn06882), EC 6.3.2.17
   ATP + L-Glutamate + 10-Formyl-THF-L-glutamate => ADP + Phosphate + H+ + 10-Formyl-THF-polyglutamate  (cytosol)

36. 4-Hydroxy-L-glutamate:2-oxoglutarate aminotransferase (rxn02339), EC 2.6.1.23, 2.6.1.1
   2-Oxoglutarate + 4-Hydroxy-L-glutamate <=> L-Glutamate + 4-Hydroxy-2-oxoglutarate  (cytosol)

37. L-Glutamate:ferredoxin oxidoreductase (transaminating) (rxn05760), EC 1.4.7.1
   2 L-Glutamate + Oxidizedferredoxin <=> 2-Oxoglutarate + L-Glutamine + 2 H+ + Reducedferredoxin  (cytosol)

38. Oxalosuccinate:NADP+ oxidoreductase (decarboxylating) (rxn05794), EC 1.1.1.42
   NADPH + CO2 + 2-Oxoglutarate => NADP + 2 H+ + Oxalosuccinate  (cytosol)

39. 2-oxoglutarate synthase (rev) (rxn05939), EC 1.2.7.3
   CO2 + H+ + Succinyl-CoA + Reducedferredoxin <=> CoA + 2-Oxoglutarate + Oxidizedferredoxin  (cytosol)

40. rxn11732, EC 1.1.1.95
   NADH + 2-Oxoglutarate + H+ => NAD + 2-Hydroxyglutarate  (cytosol)

41. rxn11735, EC 6.4.1.7
   ATP + 2-Oxoglutarate + H2CO3 => ADP + Phosphate + H+ + Oxalosuccinate  (cytosol)

42. Reduced ferredoxin:H+ oxidoreductase (rxn05759), EC 1.12.7.2
   2 Oxidizedferredoxin + H2 => 2 H+ + 2 Reducedferredoxin  (cytosol)

43. Ferredoxin:NADP+ oxidoreductase (rxn05937), EC 1.18.1.2
   NADP + H+ + Reducedferredoxin <=> NADPH + Oxidizedferredoxin  (cytosol)

44. 2-oxobutanoate:ferredoxin 2-oxidoreductase (CoA-propionylating) (rxn05940), EC 1.2.7.1, 1.2.7.2
   CoA + 2-Oxobutyrate + Oxidizedferredoxin <=> CO2 + H+ + Propionyl-CoA + Reducedferredoxin  (cytosol)

45. 3-(indol-3-yl)pyruvate:ferredoxin oxidoreductase (rxn07193), EC 1.2.7.8
   CO2 + H+ + S-2-(Indol-3-yl)acetyl-CoA + Reducedferredoxin => CoA + Indolepyruvate + Oxidizedferredoxin  (cytosol)

46. rxn04286
   dTDP-4-oxo-6-deoxy-D-glucose <=> dTDP-3-oxo-6-deoxy-D-glucose  (cytosol)

47. Phosphoenolpyruvate:protein-L-histidine N-pros-phosphotransferase (rxn06200), EC 2.7.3.9
   Pyruvate + H+ + Protein N-pros-phosphohistidine => Phosphoenolpyruvate + Protein histidine  (cytosol)

48. CTP:pyruvate O2-phosphotransferase (rxn00411), EC 2.7.1.40
   Phosphoenolpyruvate + CDP => Pyruvate + CTP  (cytosol)

49. PDH2 (rxn10951), EC 1.2.7.1
   CoA + Pyruvate + FMN + H+ => CO2 + Acetyl-CoA + FMNH2  (cytosol)

50. TMDSf (rxn11007), EC 2.1.1.45
   5-10-Methylenetetrahydrofolate + dUMP + FMNH2 <=> FMN + Tetrahydrofolate + dTMP  (cytosol)

51. 5,6,7,8-Tetrahydrofolate:NAD+ oxidoreductase (rxn00685), EC 1.5.1.3
   NAD + Tetrahydrofolate => NADH + 3 H+ + Folate  (cytosol)

52. 5,6,7,8-Tetrahydrofolate:NADP+ oxidoreductase (rxn00687), EC 1.5.1.3
   NADP + Tetrahydrofolate => NADPH + 3 H+ + Folate  (cytosol)

53. Hypothetical enzyme (rxn13147)
   H2O + Pyruvate + Glyceraldehyde3-phosphate => Phosphate + CO2 + 1-Deoxy-D-xylulose  (cytosol)

54. thiazole synthesis from xylulose (rxn10816)
   L-Tyrosine + L-Cysteine + 1-Deoxy-D-xylulose => H2O + CO2 + NH3 + Pyruvate + 2 H+ + 4-Methyl-5--2-hydroxyethyl-thiazole + 4-Hydroxy-benzylalcohol  (cytosol)

55. rxn90004, EC 2.7.1.40
   Pyruvate + dCTP <=> Phosphoenolpyruvate + dCDP  (cytosol)

56. UTP:pyruvate O2-phosphotransferase (rxn00460), EC 2.7.1.40
   UDP + Phosphoenolpyruvate => Pyruvate + UTP  (cytosol)

57. rxn90005, EC 2.7.1.40
   Pyruvate + TTP <=> Phosphoenolpyruvate + dTDP  (cytosol)

58. ITP:pyruvate O2-phosphotransferase (rxn00517), EC 2.7.1.40
   Phosphoenolpyruvate + IDP => Pyruvate + ITP  (cytosol)

59. ITP:D-fructose-6-phosphate 1-phosphotransferase (rxn00557), EC 2.7.1.11
   ITP + D-fructose-6-phosphate => IDP + D-fructose-1,6-bisphosphate  (cytosol)

60. adentylate kinase (ITP) (rxn08067), EC 2.7.4.3
   AMP + ITP <=> ADP + IDP  (cytosol)

61. ITP:Sedoheptulose 7-phosphate 1-phosphotransferase (rxn01348), EC 2.7.1.11
   ITP + Sedoheptulose7-phosphate => IDP + Sedoheptulose 1,7-bisphosphate  (cytosol)

62. N-Acylneuraminate 9-phosphate pyruvate-lyase (rxn06239), EC 2.5.1.57
   H2O + Phosphoenolpyruvate + N-Acyl-D-mannosamine 6-phosphate => Phosphate + H+ + N-Acylneuraminate 9-phosphate  (cytosol)

63. UTP:D-fructose-6-phosphate 1-phosphotransferase (rxn00556), EC 2.7.1.11
   UTP + D-fructose-6-phosphate => UDP + D-fructose-1,6-bisphosphate  (cytosol)

64. UTP:Sedoheptulose 7-phosphate 1-phosphotransferase (rxn01347), EC 2.7.1.11
   UTP + Sedoheptulose7-phosphate => UDP + Sedoheptulose 1,7-bisphosphate  (cytosol)

65. UDP-N-acetylglucosamine diphosphorylase (rxn09486), EC 2.7.7.23
   UTP + N-Acetyl-D-glucosamine1-phosphate <=> PPi + UDP-N-acetyl-D-galactosamine  (cytosol)

66. UDP-N-acetyl-D-galactosamine pyrophosphohydrolase (periplasm) (rxn09340), EC 3.6.1.45
   H2O + UDP-N-acetyl-D-galactosamine => UMP + N-Acetyl-D-galactosamine 1-phosphate  (cytosol)

67. UDPMurAc(oyl-L-Ala-D-gamma-Glu-L-Lys-D-Ala-D-Ala):undecaprenyl- (rxn03902), EC 2.7.8.13
   Undecaprenylphosphate + UDP-N-acetylmuramoyl-L-alanyl-D-glutamyl-L-lysyl-D-alanyl-D-alanine <=> UMP + N-acetylmuramoyl-L-alanyl-D-glutamyl-L-lysyl-D-alanyl-D-alanine-diphosphoundecaprenol  (cytosol)

68. UDP-N-acetylglucosamine-N-acetylmuramyl-(pentapeptide)pyrophosphoryl-undecaprenol N-acetylglucosamine transferase (rxn03405), EC 2.4.1.227
   UDP-N-acetylglucosamine + N-acetylmuramoyl-L-alanyl-D-glutamyl-L-lysyl-D-alanyl-D-alanine-diphosphoundecaprenol <=> UDP + Undecaprenyl-diphospho-N-acetylmuramoyl-(N-acetylglucosamine)-L-alanyl-D-glutamyl-L-lysyl-D-alanyl-D-alanine  (cytosol)

69. Undecaprenyl-diphospho-N-acetylmuramoyl-(N-acetylglucosamine)- (rxn03406), EC 6.3.1.2
   ATP + NH3 + Undecaprenyl-diphospho-N-acetylmuramoyl-(N-acetylglucosamine)-L-alanyl-D-glutamyl-L-lysyl-D-alanyl-D-alanine => ADP + Phosphate + H+ + Undecaprenyl-diphospho-N-acetylmuramoyl-(N-acetylglucosamine)-L-alanyl-D-glutaminyl-L-lysyl-D-alanyl-D-alanine  (cytosol)

70. N-acetyl-D-galactosamine 1-phosphatase (periplasm) (rxn08035), EC 3.1.3.10
   H2O + N-Acetyl-D-galactosamine 1-phosphate => Phosphate + H+ + N-Acetyl-D-chondrosamine  (cytosol)

71. CTP:D-fructose-6-phosphate 1-phosphotransferase (rxn00554), EC 2.7.1.11
   CTP + D-fructose-6-phosphate => CDP + D-fructose-1,6-bisphosphate  (cytosol)

72. CTP:Sedoheptulose 7-phosphate 1-phosphotransferase (rxn01346), EC 2.7.1.11
   CTP + Sedoheptulose7-phosphate => CDP + Sedoheptulose 1,7-bisphosphate  (cytosol)

73. CTP:N-acylneuraminate cytidylyltransferase (rxn01892), EC 2.7.7.43
   CTP + N-Acylneuraminate => PPi + CMP-N-acylneuraminate  (cytosol)

74. CDP-diacylglycerol synthetase (n-C12:0) (rxn08306), EC 2.7.7.41
   CTP + 1,2-didodecanoyl-sn-glycerol 3-phosphate <=> PPi + CDP-1,2-didodecanoylglycerol  (cytosol)

75. Phosphatidylglycerol synthase (n-C12:0) (rxn09108), EC 2.7.8.5
   Glycerol-3-phosphate + CDP-1,2-didodecanoylglycerol <=> CMP + Phosphatidylglycerophosphate didodecanoyl  (cytosol)

76. phosphatidylglycerol phosphate phosphatase (n-C14:0) (rxn09101), EC 3.1.3.27
   H2O + Phosphatidylglycerophosphate didodecanoyl => Phosphate + H+ + Phosphatidylglycerol didodecanoyl  (cytosol)

77. Phosphatidylserine syntase (n-C12:0) (rxn09205), EC 2.7.8.8
   L-Serine + CDP-1,2-didodecanoylglycerol => CMP + H+ + phosphatidylserine didodecanoyl  (cytosol)

78. Phosphatidylserine decarboxylase (n-C12:0) (rxn09197), EC 4.1.1.65
   2 H+ + phosphatidylserine didodecanoyl <=> CO2 + phosphatidylethanolamine didodecanoyl  (cytosol)

79. CDP-diacylglycerol synthetase (n-C14:0) (rxn08307), EC 2.7.7.41
   CTP + 1,2-ditetradecanoyl-sn-glycerol 3-phosphate <=> PPi + CDP-1,2-ditetradecanoylglycerol  (cytosol)

80. Phosphatidylglycerol synthase (n-C14:0) (rxn09109), EC 2.7.8.5
   Glycerol-3-phosphate + CDP-1,2-ditetradecanoylglycerol <=> CMP + Phosphatidylglycerophosphate ditetradecanoyl  (cytosol)

81. phosphatidylglycerol phosphate phosphatase (n-C14:0) (rxn09102), EC 3.1.3.27
   H2O + Phosphatidylglycerophosphate ditetradecanoyl => Phosphate + H+ + Phosphatidylglycerol ditetradecanoyl  (cytosol)

82. Phosphatidylserine syntase (n-C14:0) (rxn09206), EC 2.7.8.8
   L-Serine + CDP-1,2-ditetradecanoylglycerol => CMP + H+ + phosphatidylserine ditetradecanoyl  (cytosol)

83. Phosphatidylserine decarboxylase (n-C14:0) (rxn09198), EC 4.1.1.65
   2 H+ + phosphatidylserine ditetradecanoyl <=> CO2 + phosphatidylethanolamine ditetradecanoyl  (cytosol)

84. CDP-diacylglycerol synthetase (n-C14:1) (rxn08308), EC 2.7.7.41
   CTP + 1,2-ditetradec-7-enoyl-sn-glycerol 3-phosphate <=> PPi + CDP-1,2-ditetradec-7-enoylglycerol  (cytosol)

85. Phosphatidylglycerol synthase (n-C14:1) (rxn09110), EC 2.7.8.5
   Glycerol-3-phosphate + CDP-1,2-ditetradec-7-enoylglycerol <=> CMP + Phosphatidylglycerophosphate ditetradec-7-enoyl  (cytosol)

86. phosphatidylglycerol phosphate phosphatase (n-C14:1) (rxn09103), EC 3.1.3.27
   H2O + Phosphatidylglycerophosphate ditetradec-7-enoyl => Phosphate + H+ + Phosphatidylglycerol ditetradec-7-enoyl  (cytosol)

87. Phosphatidylserine syntase (n-C14:1) (rxn09207), EC 2.7.8.8
   L-Serine + CDP-1,2-ditetradec-7-enoylglycerol => CMP + H+ + phosphatidylserine ditetradec-7-enoyl  (cytosol)

88. Phosphatidylserine decarboxylase (n-C14:1) (rxn09199), EC 4.1.1.65
   2 H+ + phosphatidylserine ditetradec-7-enoyl <=> CO2 + phosphatidylethanolamine ditetradec-7-enoyl  (cytosol)

89. CDP-diacylglycerol synthetase (n-C16:0) (rxn08309), EC 2.7.7.41
   CTP + 1,2-dihexadecanoyl-sn-glycerol 3-phosphate <=> PPi + CDP-1,2-dihexadecanoylglycerol  (cytosol)

90. Phosphatidylglycerol synthase (n-C16:0) (rxn09111), EC 2.7.8.5
   Glycerol-3-phosphate + CDP-1,2-dihexadecanoylglycerol => CMP + Phosphatidylglycerophosphate dihexadecanoyl  (cytosol)

91. phosphatidylglycerol phosphate phosphatase (n-C16:0) (rxn09104), EC 3.1.3.27
   H2O + Phosphatidylglycerophosphate dihexadecanoyl => Phosphate + H+ + Phosphatidylglycerol dihexadecanoyl  (cytosol)

92. Phosphatidylserine syntase (n-C16:0) (rxn09208), EC 2.7.8.8
   L-Serine + CDP-1,2-dihexadecanoylglycerol => CMP + H+ + phosphatidylserine dihexadecanoyl  (cytosol)

93. Phosphatidylserine decarboxylase (n-C16:0) (rxn09200), EC 4.1.1.65
   2 H+ + phosphatidylserine dihexadecanoyl <=> CO2 + phosphatidylethanolamine dihexadecanoyl  (cytosol)

94. CDP-diacylglycerol synthetase (n-C16:1) (rxn08310), EC 2.7.7.41
   CTP + 1,2-dihexadec-9-enoyl-sn-glycerol 3-phosphate <=> PPi + CDP-1,2-dihexadec-9-enoylglycerol  (cytosol)

95. Phosphatidylglycerol synthase (n-C16:1) (rxn09112), EC 2.7.8.5
   Glycerol-3-phosphate + CDP-1,2-dihexadec-9-enoylglycerol <=> CMP + Phosphatidylglycerophosphate dihexadec-9-enoyl  (cytosol)

96. phosphatidylglycerol phosphate phosphatase (n-C16:1) (rxn09105), EC 3.1.3.27
   H2O + Phosphatidylglycerophosphate dihexadec-9-enoyl => Phosphate + H+ + Phosphatidylglycerol dihexadec-9-enoyl  (cytosol)

97. cyclopropane fatty acid synthase (Phosphatidylglycerol, n-C16:0) (rxn08207), EC 2.1.1.79
   2 S-Adenosyl-L-methionine + Phosphatidylglycerol dihexadec-9-enoyl => 2 S-Adenosyl-homocysteine + 2 H+ + cyclopropane phosphatidylglycerol dihexadec-9,10-cyclo-anoyl  (cytosol)

98. Phosphatidylserine syntase (n-C16:1) (rxn09209), EC 2.7.8.8
   L-Serine + CDP-1,2-dihexadec-9-enoylglycerol => CMP + H+ + phosphatidylserine dihexadec-9-enoyl  (cytosol)

99. Phosphatidylserine decarboxylase (n-C16:1) (rxn09201), EC 4.1.1.65
   2 H+ + phosphatidylserine dihexadec-9-enoyl <=> CO2 + phosphatidylethanolamine dihexadec-9enoyl  (cytosol)

100. cyclopropane fatty acid synthase (Phosphatidylethanolamine, n-C16:0) (rxn08206), EC 2.1.1.79
   2 S-Adenosyl-L-methionine + phosphatidylethanolamine dihexadec-9enoyl => 2 S-Adenosyl-homocysteine + 3 H+ + cyclopropane phosphatidylethanolamine dihexadec-9,10-cyclo-anoyl  (cytosol)

101. CDP-diacylglycerol synthetase (n-C18:0) (rxn08311), EC 2.7.7.41
   CTP + 1,2-dioctadecanoyl-sn-glycerol 3-phosphate <=> PPi + CDP-1,2-dioctadecanoylglycerol  (cytosol)

102. Phosphatidylglycerol synthase (n-C18:0) (rxn09113), EC 2.7.8.5
   Glycerol-3-phosphate + CDP-1,2-dioctadecanoylglycerol <=> CMP + Phosphatidylglycerophosphate dioctadecanoyl  (cytosol)

103. phosphatidylglycerol phosphate phosphatase (n-C18:0) (rxn09106), EC 3.1.3.27
   H2O + Phosphatidylglycerophosphate dioctadecanoyl => Phosphate + H+ + Phosphatidylglycerol dioctadecanoyl  (cytosol)

104. Phosphatidylserine syntase (n-C18:0) (rxn09210), EC 2.7.8.8
   L-Serine + CDP-1,2-dioctadecanoylglycerol => CMP + H+ + phosphatidylserine dioctadecanoyl  (cytosol)

105. Phosphatidylserine decarboxylase (n-C18:0) (rxn09202), EC 4.1.1.65
   2 H+ + phosphatidylserine dioctadecanoyl <=> CO2 + phosphatidylethanolamine dioctadecanoyl  (cytosol)

106. CDP-diacylglycerol synthetase (n-C18:1) (rxn08312), EC 2.7.7.41
   CTP + 1,2-dioctadec-11-enoyl-sn-glycerol 3-phosphate <=> PPi + CDP-1,2-dioctadec-11-enoylglycerol  (cytosol)

107. Phosphatidylglycerol synthase (n-C18:1) (rxn09114), EC 2.7.8.5
   Glycerol-3-phosphate + CDP-1,2-dioctadec-11-enoylglycerol <=> CMP + Phosphatidylglycerophosphate dioctadec-11-enoyl  (cytosol)

108. phosphatidylglycerol phosphate phosphatase (n-C18:1) (rxn09107), EC 3.1.3.27
   H2O + Phosphatidylglycerophosphate dioctadec-11-enoyl => Phosphate + H+ + Phosphatidylglycerol dioctadec-11-enoyl  (cytosol)

109. cyclopropane fatty acid synthase (Phosphatidylglycerol, n-C18:0) (rxn08209), EC 2.1.1.79
   2 S-Adenosyl-L-methionine + Phosphatidylglycerol dioctadec-11-enoyl => 2 S-Adenosyl-homocysteine + 2 H+ + cyclopropane phosphatidylglycerol dioctadec-11,12-cyclo-anoyl  (cytosol)

110. Phosphatidylserine syntase (n-C18:1) (rxn09211), EC 2.7.8.8
   L-Serine + CDP-1,2-dioctadec-11-enoylglycerol => CMP + H+ + phosphatidylserine dioctadec-11-enoyl  (cytosol)

111. Phosphatidylserine decarboxylase (n-C18:1) (rxn09203), EC 4.1.1.65
   2 H+ + phosphatidylserine dioctadec-11-enoyl <=> CO2 + phosphatidylethanolamine dioctadec-11-enoyl  (cytosol)

112. cyclopropane fatty acid synthase (Phosphatidylethanolamine, n-C18:0) (rxn08208), EC 2.1.1.79
   2 S-Adenosyl-L-methionine + phosphatidylethanolamine dioctadec-11-enoyl => 2 S-Adenosyl-homocysteine + 3 H+ + cyclopropane phosphatidylethanolamine dioctadec-11,12-cyclo-anoyl  (cytosol)

113. ribonucleoside-triphosphate reductase (CTP) (flavodoxin) (rxn09237)
   CTP + flavodoxin (reduced) <=> H2O + dCTP + flavodoxin (oxidized)  (cytosol)

114. flavodoxin reductase (NADPH) (rxn08519), EC 1.18.1.2
   NADPH + H+ + flavodoxin (oxidized) <=> NADP + flavodoxin (reduced)  (cytosol)

115. ribonucleoside-triphosphate reductase (ATP) (flavodoxin) (rxn09235)
   ATP + flavodoxin (reduced) <=> H2O + dATP + flavodoxin (oxidized)  (cytosol)

116. rxn90003, EC 2.7.2.3
   H+ + dATP + 3-Phosphoglycerate <=> dADP + 1,3-Bisphospho-D-glycerate  (cytosol)

117. rxn90002, EC 2.7.2.3
   H+ + 3-Phosphoglycerate + dGTP <=> 1,3-Bisphospho-D-glycerate + dGDP  (cytosol)

118. phosphopantothenate-cysteine ligase (rxn10003), EC 6.3.2.5
   CTP + L-Cysteine + 4-phosphopantothenate => Phosphate + H+ + CDP + (R)-4'-Phosphopantothenoyl-L-cysteine  (cytosol)

119. isoheptadecanoyl-phosphatidate cytidylyltransferase (rxn10220), EC 2.7.7.41
   CTP + 1,2-diisoheptadecanoyl-sn-glycerol 3-phosphate <=> PPi + CDP-1,2-diisoheptadecanoylglycerol  (cytosol)

120. isoheptadecanoyl-CDPdiacylglycerol-serine O-phosphatidyltransferase (rxn10226), EC 2.7.8.8
   L-Serine + CDP-1,2-diisoheptadecanoylglycerol => CMP + H+ + Diisoheptadecanoylphosphatidylserine  (cytosol)

121. isoheptadecanoyl-CDPdiacylglycerol:sn-glycerol-3-phosphate 3-phosphatidyltransferase (rxn10259), EC 2.7.8.5
   Glycerol-3-phosphate + CDP-1,2-diisoheptadecanoylglycerol => CMP + Diisoheptadecanoylphosphatidylglycerophosphate  (cytosol)

122. isoheptadecanoyl-Phosphatidylglycerophosphate phosphohydrolase (rxn10265), EC 3.1.3.27
   H2O + Diisoheptadecanoylphosphatidylglycerophosphate => Phosphate + H+ + Diisoheptadecanoylphosphatidylglycerol  (cytosol)

123. anteisoheptadecanoyl-phosphatidate cytidylyltransferase (rxn10221), EC 2.7.7.41
   CTP + 1,2-dianteisoheptadecanoyl-sn-glycerol 3-phosphate <=> PPi + CDP-1,2-dianteisoheptadecanoylglycerol  (cytosol)

124. anteisoheptadecanoyl-CDPdiacylglycerol-serine O-phosphatidyltransferase (rxn10227), EC 2.7.8.8
   L-Serine + CDP-1,2-dianteisoheptadecanoylglycerol => CMP + H+ + Dianteisoheptadecanoylphosphatidylserine  (cytosol)

125. anteisoheptadecanoyl-CDPdiacylglycerol:sn-glycerol-3-phosphate 3-phosphatidyltransferase (rxn10260), EC 2.7.8.5
   Glycerol-3-phosphate + CDP-1,2-dianteisoheptadecanoylglycerol => CMP + Dianteisoheptadecanoylphosphatidylglycerophosphate  (cytosol)

126. anteisoheptadecanoyl-Phosphatidylglycerophosphate phosphohydrolase (rxn10266), EC 3.1.3.27
   H2O + Dianteisoheptadecanoylphosphatidylglycerophosphate => Phosphate + H+ + Dianteisoheptadecanoylphosphatidylglycerol  (cytosol)

127. isotetradecanoyl-phosphatidate cytidylyltransferase (rxn10222), EC 2.7.7.41
   CTP + 1,2-diisotetradecanoyl-sn-glycerol 3-phosphate <=> PPi + CDP-1,2-diisotetradecanoylglycerol  (cytosol)

128. isotetradecanoyl-CDPdiacylglycerol-serine O-phosphatidyltransferase (rxn10228), EC 2.7.8.8
   L-Serine + CDP-1,2-diisotetradecanoylglycerol => CMP + H+ + Diisotetradecanoylphosphatidylserine  (cytosol)

129. isotetradecanoyl-CDPdiacylglycerol:sn-glycerol-3-phosphate 3-phosphatidyltransferase (rxn10261), EC 2.7.8.5
   Glycerol-3-phosphate + CDP-1,2-diisotetradecanoylglycerol => CMP + Diisotetradecanoylphosphatidylglycerophosphate  (cytosol)

130. isotetradecanoyl-Phosphatidylglycerophosphate phosphohydrolase (rxn10267), EC 3.1.3.27
   H2O + Diisotetradecanoylphosphatidylglycerophosphate => Phosphate + H+ + Diisotetradecanoylphosphatidylglycerol  (cytosol)

131. isopentadecanoyl-phosphatidate cytidylyltransferase (rxn10223), EC 2.7.7.41
   CTP + 1,2-diisopentadecanoyl-sn-glycerol 3-phosphate <=> PPi + CDP-1,2-diisopentadecanoylglycerol  (cytosol)

132. isopentadecanoyl-CDPdiacylglycerol-serine O-phosphatidyltransferase (rxn10229), EC 2.7.8.8
   L-Serine + CDP-1,2-diisopentadecanoylglycerol => CMP + H+ + Diisopentadecanoylphosphatidylserine  (cytosol)

133. isopentadecanoyl-CDPdiacylglycerol:sn-glycerol-3-phosphate 3-phosphatidyltransferase (rxn10262), EC 2.7.8.5
   Glycerol-3-phosphate + CDP-1,2-diisopentadecanoylglycerol => CMP + Diisopentadecanoylphosphatidylglycerophosphate  (cytosol)

134. isopentadecanoyl-Phosphatidylglycerophosphate phosphohydrolase (rxn10268), EC 3.1.3.27
   H2O + Diisopentadecanoylphosphatidylglycerophosphate => Phosphate + H+ + Diisopentadecanoylphosphatidylglycerol  (cytosol)

135. anteisopentadecanoyl-phosphatidate cytidylyltransferase (rxn10224), EC 2.7.7.41
   CTP + 1,2-dianteisopentadecanoyl-sn-glycerol 3-phosphate <=> PPi + CDP-1,2-dianteisopentadecanoylglycerol  (cytosol)

136. anteisopentadecanoyl-CDPdiacylglycerol-serine O-phosphatidyltransferase (rxn10230), EC 2.7.8.8
   L-Serine + CDP-1,2-dianteisopentadecanoylglycerol => CMP + H+ + Dianteisopentadecanoylphosphatidylserine  (cytosol)

137. anteisopentadecanoyl-CDPdiacylglycerol:sn-glycerol-3-phosphate 3-phosphatidyltransferase (rxn10263), EC 2.7.8.5
   Glycerol-3-phosphate + CDP-1,2-dianteisopentadecanoylglycerol => CMP + Dianteisopentadecanoylphosphatidylglycerophosphate  (cytosol)

138. anteisopentadecanoyl-Phosphatidylglycerophosphate phosphohydrolase (rxn10269), EC 3.1.3.27
   H2O + Dianteisopentadecanoylphosphatidylglycerophosphate => Phosphate + H+ + Dianteisopentadecanoylphosphatidylglycerol  (cytosol)

139. isohexadecanoyl-phosphatidate cytidylyltransferase (rxn10225), EC 2.7.7.41
   CTP + 1,2-diisohexadecanoyl-sn-glycerol 3-phosphate <=> PPi + CDP-1,2-diisohexadecanoylglycerol  (cytosol)

140. isohexadecanoyl-CDPdiacylglycerol-serine O-phosphatidyltransferase (rxn10231), EC 2.7.8.8
   L-Serine + CDP-1,2-diisohexadecanoylglycerol => CMP + H+ + Diisohexadecanoylphosphatidylserine  (cytosol)

141. isohexadecanoyl-CDPdiacylglycerol:sn-glycerol-3-phosphate 3-phosphatidyltransferase (rxn10264), EC 2.7.8.5
   Glycerol-3-phosphate + CDP-1,2-diisohexadecanoylglycerol => CMP + Diisohexadecanoylphosphatidylglycerophosphate  (cytosol)

142. isohexadecanoyl-Phosphatidylglycerophosphate phosphohydrolase (rxn10270), EC 3.1.3.27
   H2O + Diisohexadecanoylphosphatidylglycerophosphate => Phosphate + H+ + Diisohexadecanoylphosphatidylglycerol  (cytosol)

143. (S)-2-Aceto-2-hydroxybutanoate pyruvate-lyase (carboxylating) (rxn03194), EC 2.2.1.6
   2-Oxobutyrate + 2-Hydroxyethyl-ThPP => TPP + 2-Aceto-2-hydroxybutanoate  (cytosol)

144. D-xylulose-5-phosphate:thiamin diphosphate (rxn04676), EC 2.2.1.1, 2.2.1.3
   TPP + D-Xylulose5-phosphate <=> Glyceraldehyde3-phosphate + 2-(1,2-Dihydroxyethyl)-TPP  (cytosol)

145. D-Sedoheptulose-7-phosphate:thiamin diphosphate (rxn04678), EC 2.2.1.1
   TPP + Sedoheptulose7-phosphate <=> ribose-5-phosphate + 2-(1,2-Dihydroxyethyl)-TPP  (cytosol)

146. L-Serine hydro-lyase (adding homocysteine) (rxn00953), EC 4.2.1.22
   L-Serine + Homocysteine => H2O + Cystathionine  (cytosol)

147. Acetamide amidohydrolase (rxn00231), EC 3.5.1.4
   H2O + Acetamide => NH3 + Acetate  (cytosol)

148. ATP:D-fructose 6-phosphotransferase (rxn00547), EC 2.7.1.1, 2.7.1.4
   ATP + D-Fructose => ADP + D-fructose-6-phosphate  (cytosol)

149. Pyrophosphate:D-fructose-6-phosphate 1-phosphotransferase (rxn00551), EC 2.7.1.90
   PPi + D-fructose-6-phosphate => Phosphate + H+ + D-fructose-1,6-bisphosphate  (cytosol)

150. D-Glucose-6-phosphate ketol-isomerase (rxn00558), EC 5.3.1.9
   D-glucose-6-phosphate <=> D-fructose-6-phosphate  (cytosol)

151. D-Mannose-6-phosphate ketol-isomerase (rxn00559), EC 5.3.1.8
   D-mannose-6-phosphate <=> D-fructose-6-phosphate  (cytosol)

152. trans-1,2-dihydrobenzene-1,2-diol:NADP+ oxidoreductase (rxn00585), EC 1.3.1.20
   NADP + trans-1,2-Dihydrobenzene-1,2-diol => NADPH + H+ + Catechol  (cytosol)

153. 6-Phospho-beta-D-glucosyl-(1,4)-D-gluxose glucohydrolase (rxn00608), EC 3.2.1.86
   H2O + cellobiose 6-phoshate => D-Glucose + D-glucose-6-phosphate  (cytosol)

154. Amylomaltase (maltohexaose) (rxn08129), EC 2.4.1.25
   Maltose + Maltohexaose <=> D-Glucose + Maltoheptaose  (cytosol)

155. Glucokinase (rxn09502), EC 2.7.1.2
   ATP + D-Glucose => ADP + beta-D-Glucose 6-phosphate  (cytosol)

156. beta-glucosidase (methyl-alpha-D-glucoside) (rxn09978), EC 3.2.1.21
   H2O + alpha-Methyl-D-glucoside <=> D-Glucose + Methanol  (cytosol)

157. beta-glucosidase (rxn09979), EC 3.2.1.21
   H2O + beta-Methylglucoside <=> D-Glucose + Methanol  (cytosol)

158. Hydorogen-peroxide:hydrogen-peroxide oxidoreductase (rxn00427), EC 1.11.1.6, 1.11.1.7
   H2O2 + Methanol => 2 H2O + Formaldehyde  (cytosol)

159. Protein-L-glutamate-O4-methyl-ester acylhydrolase (rxn06196), EC 3.1.1.61
   H2O + Protein glutamate methyl ester <=> H+ + Methanol + Protein glutamate  (cytosol)

160. S-Adenosyl-L-methionine:protein-L-glutamate O-methyltransferase (rxn06195), EC 2.1.1.80
   S-Adenosyl-L-methionine + Protein glutamate => S-Adenosyl-homocysteine + Protein glutamate methyl ester  (cytosol)

161. 1L-myo-Inositol-1-phosphate lyase (isomerizing) (rxn00609), EC 5.5.1.4
   Inositol 1-phosphate <=> D-glucose-6-phosphate  (cytosol)

162. Glycerophosphodiester glycerophosphohydrolase (rxn00622), EC 3.1.4.46
   H2O + Glycerophosphodiester => Alcohol + Glycerol-3-phosphate  (cytosol)

163. thiol-containing-reductant:hydroperoxide oxidoreductase (rxn12013), EC 1.11.1.15
   H2O + Alcohol + R-S-S-R => 2 RSH + ROOH  (cytosol)

164. thiol-containing-reductant:hydroperoxide oxidoreductase (rxn07199), EC 1.11.1.15
   2 RSH + ROOH <=> H2O + ROH + R-S-S-R  (cytosol)

165. G3POA_BS (rxn05269), EC 2.3.1.15
   Glycerol-3-phosphate + 0.1 Palmitoyl-CoA + 0.03 strcoa + 0.03 Myristoyl-CoA + 0.07 fa11coa + 0.17 fa12coa + 0.01 fa1coa + 0.2 fa3coa + 0.34 fa4coa + 0.05 fa6coa <=> CoA + 0.01 1ag3p_BS  (cytosol)

166. glycerol-3-phosphate O-acyltransferase (rxn10410), EC 2.3.1.15
   Glycerol-3-phosphate + 0.1 Palmitoyl-CoA + 0.03 strcoa + 0.03 Myristoyl-CoA + 0.07 Iso-C17:0 CoA + 0.17 Anteiso-C17:0 CoA + 0.01 Iso-C14:0 CoA + 0.2 Iso-C15:0 CoA + 0.34 Anteiso-C15:0 CoA + 0.05 Iso-C16:0 CoA <=> CoA + 0.01 1ag3p_BS  (cytosol)

167. glycerol-3-phosphate acyltransferase (C12:0) (rxn08546), EC 2.3.1.15
   Glycerol-3-phosphate + Dodecanoyl-ACP => ACP + 1-dodecanoyl-sn-glycerol 3-phosphate  (cytosol)

168. tetradecanoyl-ACP:[acyl-carrier-protein] transferase (rxn05457), EC 2.3.1.1
   CoA + Myristoyl-ACP <=> Myristoyl-CoA + ACP  (cytosol)

169. myristoyl-glycerol-3-phosphate O-acyltransferase (rxn10203), EC 2.3.1.15
   Glycerol-3-phosphate + Myristoyl-CoA => CoA + 1-tetradecanoyl-sn-glycerol 3-phosphate  (cytosol)

170. 1-tetradecanoyl-sn-glycerol 3-phosphate O-acyltransferase (n-C14:0) (rxn08084), EC 2.3.1.51
   Myristoyl-ACP + 1-tetradecanoyl-sn-glycerol 3-phosphate => ACP + 1,2-ditetradecanoyl-sn-glycerol 3-phosphate  (cytosol)

171. 1-tetradec-7-enoyl-sn-glycerol 3-phosphate O-acyltransferase (n-C14:1) (rxn08085), EC 2.3.1.51
   Tetradecenoyl-ACP + 1-tetradec-7-enoyl-sn-glycerol 3-phosphate <=> ACP + 1,2-ditetradec-7-enoyl-sn-glycerol 3-phosphate  (cytosol)

172. 1-octadec-7-enoyl-sn-glycerol 3-phosphate O-acyltransferase (n-C18:1) (rxn08089), EC 2.3.1.51
   Octadecenoyl-ACP + 1-octadec-11-enoyl-sn-glycerol 3-phosphate <=> ACP + 1,2-dioctadec-11-enoyl-sn-glycerol 3-phosphate  (cytosol)

173. glycerol-3-phosphate acyltransferase (C14:1) (rxn08548), EC 2.3.1.15
   Glycerol-3-phosphate + Tetradecenoyl-ACP <=> ACP + 1-tetradec-7-enoyl-sn-glycerol 3-phosphate  (cytosol)

174. glycerol-3-phosphate acyltransferase (C18:1) (rxn08552), EC 2.3.1.15
   Glycerol-3-phosphate + Octadecenoyl-ACP <=> ACP + 1-octadec-11-enoyl-sn-glycerol 3-phosphate  (cytosol)

175. Lysophospholipase L1 (2-acylglycerophosphotidate, n-C18:1) (periplasm) (rxn08802), EC 3.1.1.5
   H2O + 1-octadec-11-enoyl-sn-glycerol 3-phosphate => H+ + Glycerol-3-phosphate + octadecenoate  (cytosol)

176. glycerol-3-phosphate acyltransferase (C14:0) (rxn08547), EC 2.3.1.15
   Glycerol-3-phosphate + Myristoyl-ACP => ACP + 1-tetradecanoyl-sn-glycerol 3-phosphate  (cytosol)

177. Lysophospholipase L1 (2-acylglycerophosphotidate, n-C14:0) (periplasm) (rxn08797), EC 3.1.1.5
   H2O + 1-tetradecanoyl-sn-glycerol 3-phosphate => H+ + Glycerol-3-phosphate + Myristic acid  (cytosol)

178. glycerol-3-phosphate acyltransferase (C16:0) (rxn08549), EC 2.3.1.15
   Glycerol-3-phosphate + Palmitoyl-ACP => ACP + 1-hexadecanoyl-sn-glycerol 3-phosphate  (cytosol)

179. 1-hexadecanoyl-sn-glycerol 3-phosphate O-acyltransferase (n-C16:0) (rxn08086), EC 2.3.1.51
   Palmitoyl-ACP + 1-hexadecanoyl-sn-glycerol 3-phosphate => ACP + 1,2-dihexadecanoyl-sn-glycerol 3-phosphate  (cytosol)

180. Phosphatidate phosphatase (n-C16:0) (rxn09065), EC 3.1.3.4
   H2O + 1,2-dihexadecanoyl-sn-glycerol 3-phosphate => Phosphate + H+ + 1,2-Diacyl-sn-glycerol dihexadecanoyl  (cytosol)

181. diacylglycerol kinase (n-C16:0) (rxn08297), EC 2.7.1.107
   ATP + 1,2-Diacyl-sn-glycerol dihexadecanoyl => ADP + 1,2-dihexadecanoyl-sn-glycerol 3-phosphate  (cytosol)

182. Lysophospholipase L1 (2-acylglycerophosphotidate, n-C16:0) (periplasm) (rxn08799), EC 3.1.1.5
   H2O + 1-hexadecanoyl-sn-glycerol 3-phosphate => H+ + Glycerol-3-phosphate + Palmitate  (cytosol)

183. glycerol-3-phosphate acyltransferase (C16:1) (rxn08550), EC 2.3.1.15
   Glycerol-3-phosphate + Hexadecenoyl-ACP => ACP + 1-hexadec-9-enoyl-sn-glycerol 3-phosphate  (cytosol)

184. 1-hexadec-7-enoyl-sn-glycerol 3-phosphate O-acyltransferase (n-C16:1) (rxn08087), EC 2.3.1.51
   Hexadecenoyl-ACP + 1-hexadec-9-enoyl-sn-glycerol 3-phosphate => ACP + 1,2-dihexadec-9-enoyl-sn-glycerol 3-phosphate  (cytosol)

185. Phosphatidate phosphatase (n-C16:1) (rxn09066), EC 3.1.3.4
   H2O + 1,2-dihexadec-9-enoyl-sn-glycerol 3-phosphate => Phosphate + H+ + 1,2-Diacyl-sn-glycerol dihexadec-9-enoyl  (cytosol)

186. diacylglycerol kinase (n-C16:1) (rxn08298), EC 2.7.1.107
   ATP + 1,2-Diacyl-sn-glycerol dihexadec-9-enoyl => ADP + 1,2-dihexadec-9-enoyl-sn-glycerol 3-phosphate  (cytosol)